Alternate Carbon Metabolism in Burkholderia ubonensis MSMB22
Subsystem of KBase model GCF_000959245.1, a genome-scale metabolic model of Burkholderia ubonensis MSMB22. It holds 4 reactions and 4 genes.
The model file names no subsystems; reactions are grouped by the subsystem or pathway that their identifiers have in BiGG, VMH, KEGG or MetaCyc, so a group may be only a fragment of its pathway.

1. Glycolate oxidase (rxn08655_c0)
   Glycolate + Ubiquinone-8 <=> Glyoxalate + Ubiquinol-8  (cytosol)
   Genes: BW23_RS19975 and BW23_RS19980 and BW23_RS19970

2. Glycolate oxidase (rxn08656_c0)
   Glycolate + Menaquinone 8 => Glyoxalate + Menaquinol 8  (cytosol)
   Genes: BW23_RS19975 and BW23_RS19980 and BW23_RS19970

3. Glycolate oxidase (rxn08657_c0)
   Glycolate + 2-Demethylmenaquinone 8 => Glyoxalate + 2-Demethylmenaquinol 8  (cytosol)
   Genes: BW23_RS19975 and BW23_RS19980 and BW23_RS19970

4. Amylomaltase (maltohexaose) (rxn08129_c0), EC 2.4.1.25
   Maltose + Maltohexaose <=> D-Glucose + Maltoheptaose  (cytosol)
   Genes: BW23_RS08360